One subsystem of Lactobacillus plantarum strain FlyG10.1.9 (Tjmoutinho/Lactobacillus), a genome-scale metabolic model of Lactiplantibacillus plantarum: 6 reactions and 5 genes.
The model file names no subsystems; reactions are grouped by the subsystem or pathway that their identifiers have in BiGG, VMH, KEGG or MetaCyc, so a group may be only a fragment of its pathway.

- H2O + Taurochenodeoxycholate <-> Taurine + Chenodiol in the cytosol. chenodeoxycholoyltaurine amidohydrolase (EC 3.5.1.24, 3.5.1.74), encoded by 1590_._616_._peg_._2587.
- H2O + Taurocholate <-> Taurine + Cholate in the cytosol. Taurocholate amidohydrolase (EC 3.5.1.24), encoded by 1590_._616_._peg_._2587.
- H2O + Glycocholate <-> Glycine + Cholate in the cytosol. Glycocholate amidohydrolase (EC 3.5.1.24), encoded by 1590_._616_._peg_._2587.
- H2O + Glycochenodeoxycholate <-> Glycine + Chenodiol in the cytosol. Glycochenodeoxycholate amidohydrolase (EC 3.5.1.24), encoded by 1590_._616_._peg_._2587.
- Propionyl-CoA + Choloyl-CoA <-> CoA + 3alpha,7alpha,12alpha-Trihydroxy-5beta-24-oxocholestanoyl-CoA in the cytosol. 3alpha,7alpha,12alpha-trihydroxy-5beta-cholanoyl-CoA:propanoyl-CoA C-acyltransferase (EC 2.3.1.176), encoded by 1590_._616_._peg_._1384 or 1590_._616_._peg_._2535 or 1590_._616_._peg_._2715 or 1590_._616_._peg_._3124.
- Propionyl-CoA + Chenodeoxycholoyl-CoA <-> CoA + 3alpha,7alpha-Dihydroxy-5beta-24-oxocholestanoyl-CoA in the cytosol. Propanoyl-CoA:acetyl-CoA C-acyltransferase (EC 2.3.1.176), encoded by 1590_._616_._peg_._1384 or 1590_._616_._peg_._2535 or 1590_._616_._peg_._2715 or 1590_._616_._peg_._3124.

Genes: 1590_._616_._peg_._2587, 1590_._616_._peg_._1384, 1590_._616_._peg_._2535, 1590_._616_._peg_._2715, 1590_._616_._peg_._3124

Subsystem: Primary bile acid biosynthesis